Pathway: Folate transport and metabolism - Streptomyces sp. CNQ-509
KEGG pathway strc04981
Organism: Streptomyces sp. CNQ-509 (Prokaryotes > Bacteria > Actinomycetota > Streptomyces)
Projected from a reference pathway through KEGG orthologs, so not all of it need apply to this organism.
Class: Organismal Systems > Digestive system

[Genes]
- AA958_12355: 5-formyltetrahydrofolate cyclo-ligase [K01934; EC 6.3.3.2]
- AA958_08560: dihydrofolate reductase [K00287; EC 1.5.1.3]
- glyA (AA958_21850): serine hydroxymethyltransferase [K00600; EC 2.1.2.1]
- AA958_25375: serine hydroxymethyltransferase [K00600; EC 2.1.2.1]
- AA958_08555: thymidylate synthase [K00560; EC 2.1.1.45]
- AA958_27665: homocysteine methyltransferase [K00547; EC 2.1.1.10]
- AA958_04060: methionine synthase [K00548; EC 2.1.1.13]
